Sphingolipid metabolism in Saccharomyces cerevisiae
Subsystem of Saccharomyces cerevisiae-M-839.6428285154482 (SandraCastilloPriego/CarveFungi), a genome-scale metabolic model of Saccharomyces cerevisiae. It holds 10 reactions and 5 genes.
The model file names no subsystems; reactions are grouped by the subsystem or pathway that their identifiers have in BiGG, VMH, KEGG or MetaCyc, so a group may be only a fragment of its pathway.

- 3-dehydrosphinganinium(1+) + H+ + NADPH(4-) → NADP(3-) + sphinganine(1+) in the endoplasmic reticulum. Sphinganine:NADP+ 3-oxidoreductase (1.1.1.102), no gene assigned.
- sphinganine(1+) + tetracosanoyl-CoA → ceramide A (C24) + coenzyme A(4-) + H+ in the endoplasmic reticulum. acyl-CoA:sphingosine N-acyltransferase (2.3.1.24|2.3.1.291), no gene assigned.
- phytosphingosine(1+) + tetracosanoyl-CoA → ceramide B (C24) + coenzyme A(4-) + H+ in the endoplasmic reticulum. acyl-CoA:sphingosine N-acyltransferase (2.3.1.24|2.3.1.291), no gene assigned.
- H+ + palmitoyl-CoA(4-) + L-serine zwitterion → 3-dehydrosphinganinium(1+) + CO2 + coenzyme A(4-) in the cytosol. Palmitoyl-CoA:L-serine C-palmitoyltransferase (decarboxylating) (2.3.1.50), encoded by NP_010347.1.
- 3-dehydrosphinganinium(1+) + H+ + NADPH(4-) → NADP(3-) + sphinganine(1+) in the cytosol. Sphinganine:NADP+ 3-oxidoreductase (1.1.1.102), no gene assigned.
- 2 H+ + 2 ferrocytochrome b5 + dioxygen + sphinganine(1+) → H2O + 2 ferricytochrome b5 + phytosphingosine(1+) in the cytosol. sphinganine,ferrocytochrome b5:oxygen oxidoreductase (C4-hydroxylating)(1.14.18.5), encoded by NP_010583.1.
- ATP(4-) + sphinganine(1+) → ADP(3-) + H+ + sphinganine 1-phosphate in the cytosol. ATP:sphinganine 1-phosphotransferase (2.7.1.91), encoded by NP_014814.1.
- H2O + sphinganine 1-phosphate → phosphate + sphinganine(1+) in the cytosol. 3-sn-phosphatidate phosphohydrolase (3.1.3.4), encoded by NP_013888.1.
- sphinganine 1-phosphate → O-phosphonatoethanaminium(1-) + hexadecanal in the cytosol. Sphinganine-1-phosphate pamlmitaldehyde-lyase (4.1.2.27), encoded by NP_010580.1.
- ATP(4-) + sphingosine(1+) → ADP(3-) + H+ + sphingosine 1-phosphate(1-) in the cytosol. ATP:sphingosine 1-phosphotransferase (2.7.1.91), encoded by NP_014814.1.